# Ascorbate and aldarate metabolism - Bacillus sp. BD59S
KEGG pathway babd00053
Organism: Bacillus sp. BD59S (Prokaryotes > Bacteria > Bacilli > Bacillus)
Derived from the reference map by orthology, which does not show that the pathway is active here.
Only part of this genome's gene assignments is listed here.
Class: Metabolism > Carbohydrate metabolism

## Reactions
  D-Glucuronolactone <=> D-Glucarate. D-Glucuronolactone + NAD+ + 2 H2O <=> D-Glucarate + NADH + H+ (R02957, EC 1.2.1.3). Catalysed by aldehyde dehydrogenase (NAD+): EKQ63_08110.
  2,5-Dioxopentanoate <=> 2-Oxoglutarate. 2,5-Dioxopentanoate + NADP+ + H2O <=> 2-Oxoglutarate + NADPH + H+ (R00264, EC 1.2.1.3). Catalysed by aldehyde dehydrogenase (NAD+): EKQ63_08110.
